One subsystem of Shigella_0 (cgj-tang/MAMBO_MCMC_run), a genome-scale metabolic model of Shigella flexneri 2002017: 4 reactions and 5 genes.
The model file names no subsystems; reactions are grouped by the subsystem or pathway that their identifiers have in BiGG, VMH, KEGG or MetaCyc, so a group may be only a fragment of its pathway.

- HCN + H2S2O3 ⇌ H+ + Sulfite + Thiocyanate in the cytosol_0. thiosulfate:cyanide sulfurtranserase (EC 2.8.1.1), encoded by fig|591020.3.peg.4038.
- 3 H2O + 3 NADP + H2S ⇌ 3 NADPH + 3 H+ + Sulfite in the cytosol_0. hydrogen-sulfide:NADP+ oxidoreductase (EC 1.8.1.2, 1.8.2.2), encoded by (fig|591020.3.peg.3301) and (fig|591020.3.peg.3300).
- 3-phosphoadenylylsulfate + trdrd → Adenosine 3-5-bisphosphate + H+ + Sulfite + trdox in the cytosol_0. adenosine 3 5 bisphosphate sulfite oxidized thioredoxin oxidoreductase 3 phosphoadenosine 5 phosphosulfate forming (EC 1.8.4.8), encoded by (fig|591020.3.peg.3299) and unknown gene.
- O2 + FMNH2 + methanesulfonate → H2O + FMN + Formaldehyde + H+ + Sulfite in the cytosol_0. FMNH2-dependent monooxygenase (methanesulfonate) (EC 1.14.14.34), encoded by fig|591020.3.peg.1082.

Genes: fig|591020.3.peg.4038, fig|591020.3.peg.3299, fig|591020.3.peg.1082, fig|591020.3.peg.3301, fig|591020.3.peg.3300

Subsystem: Sulfur metabolism